Vancomycin resistance - Bacillus sp. BD59S
KEGG pathway babd01502
Organism: Bacillus sp. BD59S (Prokaryotes > Bacteria > Bacilli > Bacillus)
The steps and any description are KEGG's general ones. This genome's genes are matched to them by orthology.
Only part of this genome's gene assignments is listed here.
Class: Human Diseases > Drug resistance: antimicrobial

Vancomycin (VCM) is a glycopeptide antibiotic agent that inhibits the synthesis of peptidolgycan in the production of bacterial cell walls. It is active in most Gram-positive bacteria and acts by binding to the D-Ala-D-Ala C-terminus of pentapeptide, thus blocking the addition of subunits to the peptidoglycan backbone. The resistance to VCM was first described among enterococci in the late 1980s in Europe. Subsequently, vancomycin-resistant enteococci (VRE) have been observed in many countries. The genes encoding resistance are carried on plasmids that can tranfer themselves from cell to cell and on tranponsons that can jump from plamids to the chromosome. Up to now, at least six resistance operon types are characterized, namely VanA, VanB, VanC, VanD, VanE and VanG. The VanA and VanB operons are detected on plasmids or in the chromosome, whereas the rest are found in the chromosome. In addition, Streptomyces, which is non-pathogenic, non-glycopeptide-producing actinomycete, also shows high-level resistance to VCM. In Streptomyces, novel genes (vanK and vanJ) are characterized with no counterparts found in the resistance clusters of pathogenic bacteria. The expression of vancomycin resistance pathway is induced by the VanS-VanR two component system, and D-Ala-D-Lac or D-Ala-D-Ser dipsipeptides are formed in place of D-Ala-D-Ala dipeptide. Thus, VCM cannot bind to pentadepsipeptide[D-Lac] or pentadepsipeptide[D-Ser]. The D-Ala-D-Lac variation shows high levels of resistance to VCM, especially in VanA type, wheras the D-Ala-D-Ser variation shows low levels of resistance. The modified pepidoglycan can interact with cross-linking enzymes (PBPs), thus cell wall is successfully formed.

## Genes
  alr (EKQ63_03090): alanine racemase [K01775; EC 5.1.1.1]
  alr (EKQ63_11635): alanine racemase [K01775; EC 5.1.1.1]
  EKQ63_03060: UDP-N-acetylmuramoyl-tripeptide--D-alanyl-D-alanine ligase [K01929; EC 6.3.2.10]
  murG (EKQ63_20780): UDP-N-acetylglucosamine--N-acetylmuramyl-(pentapeptide) pyrophosphoryl-undecaprenol N-acetylglucosamine transferase [K02563; EC 2.4.1.227]
  EKQ63_11585: D-alanyl-D-alanine carboxypeptidase family protein [K07260; EC 3.4.17.14]
